# Biosynthesis of cofactors - Azotobacter chroococcum (part 2 of 2)
KEGG pathway acx01240
Organism: Azotobacter chroococcum (Prokaryotes > Bacteria > other Gammaproteobacteria > Azotobacter)
Genes are placed on KEGG's reference pathway by orthology. The organism may not use every step.

## Coenzyme A biosynthesis, pantothenate => CoA (module M00120, complete in this genome)
3) (R)-4'-Phosphopantothenoyl-L-cysteine => Pantetheine 4'-phosphate. (R)-4'-Phosphopantothenoyl-L-cysteine <=> Pantetheine 4'-phosphate + CO2 (R03269, EC 4.1.1.36). Catalysed by phosphopantothenoylcysteine decarboxylase / phosphopantothenate---cysteine ligase: coaBC.
4) Pantetheine 4'-phosphate => Dephospho-CoA. ATP + Pantetheine 4'-phosphate <=> Diphosphate + Dephospho-CoA (R03035, EC 2.7.7.3). Catalysed by pantetheine-phosphate adenylyltransferase: coaD (Achr_37520).
5) Dephospho-CoA => CoA. ATP + Dephospho-CoA <=> ADP + CoA (R00130, EC 2.7.1.24). Catalysed by dephospho-CoA kinase: coaE (Achr_30500).

## Biotin biosynthesis, pimeloyl-ACP/CoA => biotin (module M00123, complete in this genome)
1) Pimeloyl-[acyl-carrier protein] => 8-Amino-7-oxononanoate. Pimeloyl-[acyl-carrier protein] + L-Alanine <=> 8-Amino-7-oxononanoate + Acyl-carrier protein + CO2 (R10124, EC 2.3.1.47). Catalysed by 8-amino-7-oxononanoate synthase: bioF (Achr_5860), Achr_7370.
2) New starting compound: Pimeloyl-CoA => 8-Amino-7-oxononanoate. Pimeloyl-CoA + L-Alanine <=> 8-Amino-7-oxononanoate + CoA + CO2 (R03210, EC 2.3.1.47). Catalysed by 8-amino-7-oxononanoate synthase: bioF, Achr_7370.
3) 8-Amino-7-oxononanoate => 7,8-Diaminononanoate. S-Adenosyl-L-methionine + 8-Amino-7-oxononanoate <=> S-Adenosyl-4-methylthio-2-oxobutanoate + 7,8-Diaminononanoate (R03231, EC 2.6.1.62). Catalysed by adenosylmethionine---8-amino-7-oxononanoate aminotransferase: bioA (Achr_38240).
4) 7,8-Diaminononanoate => Dethiobiotin. ATP + 7,8-Diaminononanoate + CO2 <=> ADP + Orthophosphate + Dethiobiotin (R03182, EC 6.3.3.3). Catalysed by dethiobiotin synthetase: bioD (Achr_5980).
5) Dethiobiotin => Biotin. Dethiobiotin + Sulfur donor + 2 S-Adenosyl-L-methionine + 2 e- + 2 H+ <=> Biotin + 2 L-Methionine + 2 5'-Deoxyadenosine (R01078, EC 2.8.1.6). Catalysed by biotin synthase: bioB (Achr_5850).

## Molybdenum cofactor biosynthesis, GTP => molybdenum cofactor (module M00880, complete in this genome)
1) GTP => (8S)-3',8-Cyclo-7,8-dihydroguanosine 5'-triphosphate. GTP + S-Adenosyl-L-methionine + Reduced acceptor <=> (8S)-3',8-Cyclo-7,8-dihydroguanosine 5'-triphosphate + 5'-Deoxyadenosine + L-Methionine + Acceptor (R09394, EC 4.1.99.22). Catalysed by GTP 3',8-cyclase: moaA (Achr_25320), moaA (Achr_37920).
2) (8S)-3',8-Cyclo-7,8-dihydroguanosine 5'-triphosphate => Precursor Z. (8S)-3',8-Cyclo-7,8-dihydroguanosine 5'-triphosphate + H2O <=> Precursor Z + Diphosphate (R11372, EC 4.6.1.17). Catalysed by cyclic pyranopterin monophosphate synthase: moaC (Achr_30960).
3) Precursor Z => Molybdopterin. Precursor Z + 2 Thiocarboxy-[sulfur-carrier protein] <=> Molybdopterin + 2 Sulfur-carrier protein (R09395, EC 2.8.1.12). Catalysed by molybdopterin synthase catalytic subunit: moaE (Achr_30940).
4) Molybdopterin => Adenylated molybdopterin. ATP + Molybdopterin <=> Diphosphate + Adenylated molybdopterin (R09726, EC 2.7.7.75). Catalysed by molybdopterin adenylyltransferase: moaB (Achr_28600).
5) Adenylated molybdopterin => Molybdoenzyme molybdenum cofactor. Adenylated molybdopterin + Molybdate <=> Molybdoenzyme molybdenum cofactor + AMP + H2O (R09735, EC 2.10.1.1). Catalysed by molybdopterin molybdotransferase: moeA (Achr_28590).

## Adenine ribonucleotide biosynthesis, IMP => ADP,ATP (module M00049, complete in this genome)
1) IMP => N6-(1,2-Dicarboxyethyl)-AMP. GTP + IMP + L-Aspartate <=> GDP + Orthophosphate + N6-(1,2-Dicarboxyethyl)-AMP (R01135, EC 6.3.4.4). Catalysed by adenylosuccinate synthase: purA (Achr_33600).
2) N6-(1,2-Dicarboxyethyl)-AMP => AMP. N6-(1,2-Dicarboxyethyl)-AMP <=> Fumarate + AMP (R01083, EC 4.3.2.2). Catalysed by adenylosuccinate lyase: purB (Achr_19400).
3) AMP => ADP. ATP + AMP <=> 2 ADP (R00127, EC 2.7.4.3). Catalysed by adenylate kinase: Achr_11010.
4) ADP => ATP. ATP + NDP <=> ADP + Nucleoside triphosphate (R00331, EC 2.7.4.6). Catalysed by nucleoside-diphosphate kinase: ndk.

## Lipoic acid biosynthesis, plants and bacteria, octanoyl-ACP => dihydrolipoyl-E2/H (module M00881, complete in this genome)
1) Octanoyl-[acp] => [Lipoyl-carrier protein E2]-N6-octanoyl-L-lysine. Octanoyl-[acp] + Lipoyl-carrier protein E2 <=> [Lipoyl-carrier protein E2]-N6-octanoyl-L-lysine + Acyl-carrier protein (R12427, EC 2.3.1.181). Catalysed by lipoyl(octanoyl) transferase: lipB (Achr_32960).
2) [Lipoyl-carrier protein E2]-N6-octanoyl-L-lysine => Enzyme N6-(dihydrolipoyl)lysine. [Lipoyl-carrier protein E2]-N6-octanoyl-L-lysine + [Fe-S] cluster scaffold protein carrying a [4Fe-4S]2+ cluster + 2 S-Adenosyl-L-methionine + 2 Reduced [2Fe-2S] ferredoxin + 8 H+ <=> Enzyme N6-(dihydrolipoyl)lysine + [Fe-S] cluster scaffold protein + 2 Hydrogen sulfide + 4 Fe2+ + 2 L-Methionine + 2 5'-Deoxyadenosine + 2 Oxidized [2Fe-2S] ferredoxin (R12423, EC 2.8.1.8). Catalysed by lipoyl synthase: lipA (Achr_32950).
3) From the substrate of step 1: Octanoyl-[acp] => [Glycine cleavage system H]-N6-octanoyl-L-lysine. Octanoyl-[acp] + Glycine cleavage system H <=> [Glycine cleavage system H]-N6-octanoyl-L-lysine + Acyl-carrier protein (R12428, EC 2.3.1.181). Catalysed by lipoyl(octanoyl) transferase: lipB.
4) [Glycine cleavage system H]-N6-octanoyl-L-lysine => Dihydrolipoylprotein. [Glycine cleavage system H]-N6-octanoyl-L-lysine + [Fe-S] cluster scaffold protein carrying a [4Fe-4S]2+ cluster + 2 S-Adenosyl-L-methionine + 2 Reduced [2Fe-2S] ferredoxin + 8 H+ <=> Dihydrolipoylprotein + [Fe-S] cluster scaffold protein + 2 Hydrogen sulfide + 4 Fe2+ + 2 L-Methionine + 2 5'-Deoxyadenosine + 2 Oxidized [2Fe-2S] ferredoxin (R12424, EC 2.8.1.8). Catalysed by lipoyl synthase: lipA.

## Glutathione biosynthesis, glutamate => glutathione (module M00118, complete in this genome)
1) L-Glutamate => gamma-L-Glutamyl-L-cysteine. ATP + L-Glutamate + L-Cysteine <=> ADP + Orthophosphate + gamma-L-Glutamyl-L-cysteine (R00894, EC 6.3.2.2). Catalysed by glutamate---cysteine ligase: gshA (Achr_35930).
2) gamma-L-Glutamyl-L-cysteine => Glutathione. ATP + gamma-L-Glutamyl-L-cysteine + Glycine <=> ADP + Orthophosphate + Glutathione (R00497, EC 6.3.2.3). Catalysed by glutathione synthase: gshB (Achr_38340).

## Cobalamin biosynthesis, aerobic, uroporphyrinogen III => precorrin 2 => cobyrinate a,c-diamide (module M00925, partly present)
1) Uroporphyrinogen III => Precorrin 2. Reaction R03194 (cobA, nasH, Achr_36930), as in step 6 of module M00846.
2) Precorrin 2 => Precorrin 3A. S-Adenosyl-L-methionine + Precorrin 2 <=> S-Adenosyl-L-homocysteine + Precorrin 3A + H+ (R03948, EC 2.1.1.130). Catalysed by precorrin-2/cobalt-factor-2 C20-methyltransferase: cobI (Achr_f720).
3) Precorrin 3A => Precorrin 3B. Precorrin 3A + Oxygen + NADH + H+ <=> Precorrin 3B + NAD+ + H2O (R05217, EC 1.14.13.83). Catalysed by precorrin-3B synthase: cobG (Achr_f740).
4) Precorrin 3B => Precorrin 4. S-Adenosyl-L-methionine + Precorrin 3B <=> S-Adenosyl-L-homocysteine + Precorrin 4 (R05180, EC 2.1.1.131). Catalysed by cobalt-precorrin 5A hydrolase / cobalt-factor III methyltransferase / precorrin-3B C17-methyltransferase: cobJ (Achr_f710).
5) Precorrin 4 => Precorrin 5. S-Adenosyl-L-methionine + Precorrin 4 <=> S-Adenosyl-L-homocysteine + Precorrin 5 (R05181, EC 2.1.1.133). Catalysed by precorrin-4/cobalt-precorrin-4 C11-methyltransferase: cobM (Achr_f600).
6) Precorrin 5 => Precorrin 6X. Precorrin 6X + Acetate + S-Adenosyl-L-homocysteine <=> Precorrin 5 + S-Adenosyl-L-methionine + H2O (R05219, EC 2.1.1.152). Catalysed by precorrin-6A synthase: cobF (Achr_f700).
7) Precorrin 6X => Precorrin 6Y. Precorrin 6Y + NADP+ <=> Precorrin 6X + NADPH + H+ (R05150, EC 1.3.1.54). Catalysed by precorrin-6A/cobalt-precorrin-6A reductase: cobK (Achr_f770).
8) Precorrin 6Y => Precorrin 8X. 2 S-Adenosyl-L-methionine + Precorrin 6Y <=> 2 S-Adenosyl-L-homocysteine + Precorrin 8X + CO2 (R05149, EC 2.1.1.132). Catalysed by precorrin-6B C5,15-methyltransferase / cobalt-precorrin-6B C5,C15-methyltransferase: cobL (Achr_f760).
9) Precorrin 8X <=> Hydrogenobyrinate (R05177, EC 5.4.99.61). Catalysed by precorrin-8X/cobalt-precorrin-8 methylmutase: cobH (Achr_f730).
10) Hydrogenobyrinate => Hydrogenobyrinate a,c diamide. Hydrogenobyrinate + 2 L-Glutamine + 2 ATP + 2 H2O <=> Hydrogenobyrinate a,c diamide + 2 Orthophosphate + 2 L-Glutamate + 2 ADP (R05224, EC 6.3.5.9). Catalysed by cobyrinic acid a,c-diamide synthase: cobB (Achr_16190).
11) Hydrogenobyrinate a,c diamide => Cob(II)yrinate a,c diamide. Hydrogenobyrinate a,c diamide + Cobalt ion + ATP + H2O <=> Cob(II)yrinate a,c diamide + Orthophosphate + ADP + H+ (R05227, EC 6.6.1.2). Catalysed by cobaltochelatase CobN: cobN (Achr_22450), cobN (Achr_f670); cobaltochelatase CobS: cobS (Achr_f1250).

## Cobalamin biosynthesis, anaerobic, uroporphyrinogen III => sirohydrochlorin => cobyrinate a,c-diamide (module M00924, partly present)
1) Uroporphyrinogen III => Precorrin 2. Reaction R03194 (cobA, nasH, Achr_36930), as in step 6 of module M00846.
2) Precorrin 2 => Sirohydrochlorin. Reaction R03947 (cobA), as in step 7 of module M00846.
3) Sirohydrochlorin => Cobalt-sirohydrochlorin. Reaction R05807. No gene is listed for this step.
4) Cobalt-sirohydrochlorin => Cobalt-factor III. Cobalt-sirohydrochlorin + S-Adenosyl-L-methionine <=> Cobalt-factor III + S-Adenosyl-L-homocysteine (R05808, EC 2.1.1.151). Catalysed by precorrin-2/cobalt-factor-2 C20-methyltransferase: cobI.
5) Cobalt-factor III => Cobalt-precorrin 4. S-Adenosyl-L-methionine + Cobalt-factor III + Reduced acceptor <=> S-Adenosyl-L-homocysteine + Cobalt-precorrin 4 + Acceptor (R11580, EC 2.1.1.272). Catalysed by cobalt-precorrin 5A hydrolase / cobalt-factor III methyltransferase / precorrin-3B C17-methyltransferase: cobJ.
6) Cobalt-precorrin 4 => Cobalt-precorrin 5A. Cobalt-precorrin 4 + S-Adenosyl-L-methionine <=> Cobalt-precorrin 5A + S-Adenosyl-L-homocysteine (R05810, EC 2.1.1.271). Catalysed by precorrin-4/cobalt-precorrin-4 C11-methyltransferase: cobM.
7) Cobalt-precorrin 5A => Cobalt-precorrin 5B. Cobalt-precorrin 5A + H2O <=> Cobalt-precorrin 5B + Acetaldehyde (R07772, EC 3.7.1.12). Catalysed by cobalt-precorrin 5A hydrolase: cobE (Achr_f610); cobalt-precorrin 5A hydrolase / cobalt-factor III methyltransferase / precorrin-3B C17-methyltransferase: cobJ.
8) Cobalt-precorrin 5B => Cobalt-precorrin 6. Reaction R07773. No gene is listed for this step.
9) Cobalt-precorrin 6 => Cobalt-dihydro-precorrin 6. Cobalt-precorrin 6 + NADH + H+ <=> Cobalt-dihydro-precorrin 6 + NAD+ (R05812, EC 1.3.1.106). Catalysed by precorrin-6A/cobalt-precorrin-6A reductase: cobK.
10) Cobalt-dihydro-precorrin 6 => Cobalt-precorrin 7. Cobalt-dihydro-precorrin 6 + S-Adenosyl-L-methionine <=> Cobalt-precorrin 7 + S-Adenosyl-L-homocysteine + CO2 (R07774, EC 2.1.1.196). Catalysed by precorrin-6B C5,15-methyltransferase / cobalt-precorrin-6B C5,C15-methyltransferase: cobL.
11) Cobalt-precorrin 7 => Cobalt-precorrin 8. Cobalt-precorrin 7 + S-Adenosyl-L-methionine <=> Cobalt-precorrin 8 + S-Adenosyl-L-homocysteine (R07775, EC 2.1.1.289). Catalysed by precorrin-6B C5,15-methyltransferase / cobalt-precorrin-6B C5,C15-methyltransferase: cobL.
12) Cobalt-precorrin 8 <=> Cobyrinate (R05814, EC 5.4.99.60). Catalysed by precorrin-8X/cobalt-precorrin-8 methylmutase: cobH.
13) Cobyrinate => Cob(II)yrinate a,c diamide. Cobyrinate + 2 L-Glutamine + 2 ATP + 2 H2O <=> Cob(II)yrinate a,c diamide + 2 L-Glutamate + 2 ADP + 2 Orthophosphate (R05815, EC 6.3.5.11). Catalysed by cobyrinic acid a,c-diamide synthase: cobB.

## De novo pyrimidine biosynthesis, glutamine (+ PRPP) => UMP (module M00051, partly present)
1) L-Glutamine => Carbamoyl phosphate. 2 ATP + L-Glutamine + HCO3- + H2O <=> 2 ADP + Orthophosphate + L-Glutamate + Carbamoyl phosphate (R00575, EC 6.3.5.5). Catalysed by carbamoyl-phosphate synthase large subunit: carB (Achr_7710); carbamoyl-phosphate synthase small subunit: carA (Achr_7700).
2) Carbamoyl phosphate => N-Carbamoyl-L-aspartate. Carbamoyl phosphate + L-Aspartate <=> Orthophosphate + N-Carbamoyl-L-aspartate (R01397, EC 2.1.3.2). Catalysed by aspartate carbamoyltransferase catalytic subunit: pyrB (Achr_38390).
3) N-Carbamoyl-L-aspartate => (S)-Dihydroorotate. (S)-Dihydroorotate + H2O <=> N-Carbamoyl-L-aspartate (R01993, EC 3.5.2.3). Catalysed by dihydroorotase: pyrC2 (Achr_28720), pyrC (Achr_38400).
4) (S)-Dihydroorotate => Orotate. (S)-Dihydroorotate + Fumarate <=> Orotate + Succinate (R01867, EC 1.3.98.1). Catalysed by dihydroorotate dehydrogenase (fumarate): Achr_26260. Alternatively: (S)-Dihydroorotate + Quinone <=> Orotate + Hydroquinone (R01868, EC 1.3.5.2). Catalysed by dihydroorotate dehydrogenase: pyrD (Achr_14660).
5) Orotate + 5-Phospho-alpha-D-ribose 1-diphosphate => Orotidine 5'-phosphate. Orotidine 5'-phosphate + Diphosphate <=> Orotate + 5-Phospho-alpha-D-ribose 1-diphosphate (R01870, EC 2.4.2.10). Catalysed by orotate phosphoribosyltransferase: pyrE (Achr_38640).
6) Orotidine 5'-phosphate => UMP. Orotidine 5'-phosphate <=> UMP + CO2 (R00965, EC 4.1.1.23). Catalysed by orotidine-5'-phosphate decarboxylase: pyrF (Achr_27610).

## Thiamine biosynthesis, prokaryotes, AIR (+ DXP/glycine) => TMP/TPP (module M00895, partly present)
1) Sulfur-carrier protein => Adenylyl-[sulfur-carrier protein]. Reaction R07459. No gene is listed for this step.
2) Adenylyl-[sulfur-carrier protein] => Thiocarboxy-[sulfur-carrier protein]. [Enzyme]-S-sulfanylcysteine + Adenylyl-[sulfur-carrier protein] + Reduced acceptor <=> AMP + Thiocarboxy-[sulfur-carrier protein] + [Enzyme]-cysteine + Acceptor (R07461, EC 2.8.1.4). Catalysed by tRNA uracil 4-sulfurtransferase: thiI (Achr_6110).
3) New starting compound: Glycine => Iminoglycine. Glycine + Oxygen <=> Iminoglycine + Hydrogen peroxide (R07463, EC 1.4.3.19). Catalysed by glycine oxidase: thiO (Achr_9800).
4) 1-Deoxy-D-xylulose 5-phosphate + Iminoglycine + Thiocarboxy-[sulfur-carrier protein] => 2-[(2R,5Z)-2-Carboxy-4-methylthiazol-5(2H)-ylidene]ethyl phosphate. 1-Deoxy-D-xylulose 5-phosphate + Iminoglycine + Thiocarboxy-[sulfur-carrier protein] <=> 2-[(2R,5Z)-2-Carboxy-4-methylthiazol-5(2H)-ylidene]ethyl phosphate + Sulfur-carrier protein + 2 H2O (R10247, EC 2.8.1.10). Catalysed by thiazole synthase: thiG (Achr_38540).
5) 2-[(2R,5Z)-2-Carboxy-4-methylthiazol-5(2H)-ylidene]ethyl phosphate => 2-(2-Carboxy-4-methylthiazol-5-yl)ethyl phosphate. Reaction R09977. No gene is listed for this step.
6) New starting compound: Aminoimidazole ribotide => 4-Amino-2-methyl-5-(phosphooxymethyl)pyrimidine. Aminoimidazole ribotide + S-Adenosyl-L-methionine <=> 4-Amino-2-methyl-5-(phosphooxymethyl)pyrimidine + 5'-Deoxyadenosine + L-Methionine + Formate + CO (R03472, EC 4.1.99.17). Catalysed by phosphomethylpyrimidine synthase: thiC (Achr_7140).
7) 4-Amino-2-methyl-5-(phosphooxymethyl)pyrimidine => 4-Amino-5-hydroxymethyl-2-methylpyrimidine diphosphate. ATP + 4-Amino-2-methyl-5-(phosphooxymethyl)pyrimidine <=> ADP + 4-Amino-5-hydroxymethyl-2-methylpyrimidine diphosphate (R04509, EC 2.7.4.7). Catalysed by hydroxymethylpyrimidine/phosphomethylpyrimidine kinase: thiD (Achr_32460).
8) 4-Amino-5-hydroxymethyl-2-methylpyrimidine diphosphate + 2-(2-Carboxy-4-methylthiazol-5-yl)ethyl phosphate => Thiamin monophosphate. 4-Amino-5-hydroxymethyl-2-methylpyrimidine diphosphate + 2-(2-Carboxy-4-methylthiazol-5-yl)ethyl phosphate <=> Thiamin monophosphate + Diphosphate + CO2 (R10712, EC 2.5.1.3). Catalysed by thiamine-phosphate pyrophosphorylase: thiE (Achr_32470).
9) Thiamin monophosphate => Thiamin diphosphate. ATP + Thiamin monophosphate <=> ADP + Thiamin diphosphate (R00617, EC 2.7.4.16). Catalysed by thiamine-monophosphate kinase: thiL (Achr_34490).

## C1-unit interconversion, prokaryotes (module M00140, partly present)
1) Tetrahydrofolate => 5,10-Methylenetetrahydrofolate. 5,10-Methylenetetrahydrofolate + Glycine + H2O <=> Tetrahydrofolate + L-Serine (R00945, EC 2.1.2.1). Catalysed by glycine hydroxymethyltransferase: glyA (Achr_9460).
2) 5,10-Methylenetetrahydrofolate <=> 5,10-Methenyltetrahydrofolate. 5,10-Methylenetetrahydrofolate + NADP+ <=> 5,10-Methenyltetrahydrofolate + NADPH (R01220, EC 1.5.1.5). Catalysed by methylenetetrahydrofolate dehydrogenase (NADP+) / methenyltetrahydrofolate cyclohydrolase: folD (Achr_23010).
3) 5,10-Methenyltetrahydrofolate <=> 10-Formyltetrahydrofolate. 5,10-Methenyltetrahydrofolate + H2O <=> 10-Formyltetrahydrofolate + H+ (R01655, EC 3.5.4.9). Catalysed by methylenetetrahydrofolate dehydrogenase (NADP+) / methenyltetrahydrofolate cyclohydrolase: folD.
4) 10-Formyltetrahydrofolate => Tetrahydrofolate. Reaction R00943. No gene is listed for this step.

## Further reactions
  Demethylmenaquinol => Menaquinol. Demethylmenaquinol + S-Adenosyl-L-methionine <=> Menaquinol + S-Adenosyl-L-homocysteine (R09736, EC 2.1.1.163). Catalysed by demethylmenaquinone methyltransferase / 2-methoxy-6-polyprenyl-1,4-benzoquinol methylase: ubiE.
  Coproporphyrin III => Fe-coproporphyrin III. Fe-coproporphyrin III + 2 H+ <=> Coproporphyrin III + Fe2+ (R11329, EC 4.99.1.9). Catalysed by protoporphyrin/coproporphyrin ferrochelatase: hemH.
  D-Glucose 1-phosphate => UDP-glucose. UTP + D-Glucose 1-phosphate <=> Diphosphate + UDP-glucose (R00289, EC 2.7.7.9). Catalysed by UTP--glucose-1-phosphate uridylyltransferase: galU (Achr_20030).
  UDP-glucose => UDP-glucuronate. UDP-glucose + H2O + 2 NAD+ <=> UDP-glucuronate + 2 NADH + 2 H+ (R00286, EC 1.1.1.22). Catalysed by UDPglucose 6-dehydrogenase: Achr_17900, Achr_26650, Achr_30340, ugd (Achr_35630).
  8-Amino-7-(carboxyamino)nonanoate => Dethiobiotin. 8-Amino-7-(carboxyamino)nonanoate + ATP <=> Dethiobiotin + ADP + Orthophosphate (R12934, EC 6.3.3.3). Catalysed by dethiobiotin synthetase: bioD.
  Chorismate => 4-Amino-4-deoxychorismate. Chorismate + L-Glutamine <=> 4-Amino-4-deoxychorismate + L-Glutamate (R01716, EC 2.6.1.85). Catalysed by para-aminobenzoate synthetase component I: pabB (Achr_23380).
  4-Amino-4-deoxychorismate => 4-Aminobenzoate. 4-Amino-4-deoxychorismate <=> 4-Aminobenzoate + Pyruvate (R05553, EC 4.1.3.38). Catalysed by 4-amino-4-deoxychorismate lyase: pabC (Achr_27910).
  Phylloquinone => Phylloquinol. Phylloquinone + NADH + H+ <=> Phylloquinol + NAD+ (R03816, EC 1.6.5.2). Catalysed by NAD(P)H dehydrogenase (quinone): Achr_4930, Achr_e270; NAD(P)H dehydrogenase (quinone): Achr_12780, Achr_900.
  Heme => Heme O. Heme + H2O + trans,trans-Farnesyl diphosphate <=> Heme O + Diphosphate (R07411, EC 2.5.1.141). Catalysed by heme o synthase: cyoE (Achr_470).
  Heme O => Heme A. Heme O + H2O + 2 Acceptor <=> Heme A + 2 Reduced acceptor (R07412, EC 1.17.99.9). Catalysed by heme a synthase: Achr_460.
  GTP => 7,8-Dihydroneopterin 3'-triphosphate. GTP + H2O <=> 7,8-Dihydroneopterin 3'-triphosphate + Formate (R00424, EC 3.5.4.16). Catalysed by GTP cyclohydrolase IA: folE; GTP cyclohydrolase IB: Achr_23570.
  7,8-Dihydroneopterin 3'-triphosphate => 6-Pyruvoyltetrahydropterin. 7,8-Dihydroneopterin 3'-triphosphate <=> 6-Pyruvoyltetrahydropterin + Triphosphate (R04286, EC 4.2.3.12). Catalysed by 6-pyruvoyltetrahydropterin/6-carboxytetrahydropterin synthase: Achr_19180.
  4-Methyl-5-(2-phosphooxyethyl)thiazole + 4-Amino-5-hydroxymethyl-2-methylpyrimidine diphosphate => Thiamin monophosphate. 4-Amino-5-hydroxymethyl-2-methylpyrimidine diphosphate + 4-Methyl-5-(2-phosphooxyethyl)thiazole <=> Diphosphate + Thiamin monophosphate (R03223, EC 2.5.1.3). Catalysed by thiamine-phosphate pyrophosphorylase: thiE.
  Menaquinone => Menaquinol. Menaquinone + H+ + NADH <=> Menaquinol + NAD+ (R02964, EC 1.6.5.2). Catalysed by NAD(P)H dehydrogenase (quinone): Achr_4930, Achr_e270; NAD(P)H dehydrogenase (quinone): Achr_12780, Achr_900.
  NAD+ => NADP+. ATP + NAD+ <=> ADP + NADP+ (R00104, EC 2.7.1.23). Catalysed by NAD+ kinase: ppnK (Achr_14330).
  Dihydrofolate <=> Folate. Dihydrofolate + NAD+ <=> Folate + NADH + H+ (R02235, EC 1.5.1.3). Catalysed by dihydrofolate reductase: Achr_3960.
  Folate => Tetrahydrofolate. Tetrahydrofolate + 2 NAD+ <=> Folate + 2 NADH + 2 H+ (R00937, EC 1.5.1.3). Catalysed by dihydrofolate reductase: Achr_3960.
  Tetrahydrofolate <=> THF-L-glutamate. ATP + Tetrahydrofolate + L-Glutamate <=> ADP + Orthophosphate + THF-L-glutamate (R00942, EC 6.3.2.17). Catalysed by dihydrofolate synthase / folylpolyglutamate synthase: folC.
  Folate => Tetrahydrofolate. Tetrahydrofolate + 2 NADP+ <=> Folate + 2 NADPH + 2 H+ (R00940, EC 1.5.1.3). Catalysed by dihydrofolate reductase: Achr_3960.
  Dihydrofolate <=> Folate. Dihydrofolate + NADP+ <=> Folate + NADPH + H+ (R02236, EC 1.5.1.3). Catalysed by dihydrofolate reductase: Achr_3960.
  UDP-glucuronate <=> UDP-D-galacturonate (R01385, EC 5.1.3.6). Catalysed by UDP-glucuronate 4-epimerase: Achr_35640.
  4-Amino-5-hydroxymethyl-2-methylpyrimidine => 4-Amino-2-methyl-5-(phosphooxymethyl)pyrimidine. ATP + 4-Amino-5-hydroxymethyl-2-methylpyrimidine <=> ADP + 4-Amino-2-methyl-5-(phosphooxymethyl)pyrimidine (R03471, EC 2.7.1.49). Catalysed by hydroxymethylpyrimidine/phosphomethylpyrimidine kinase: thiD.
  Enzyme N6-(dihydrolipoyl)lysine <=> Enzyme N6-(lipoyl)lysine. Enzyme N6-(dihydrolipoyl)lysine + NAD+ <=> Enzyme N6-(lipoyl)lysine + NADH + H+ (R07618, EC 1.8.1.4). Catalysed by dihydrolipoyl dehydrogenase: lpdA (Achr_18110).
  L-Methionine => S-Adenosyl-L-methionine. Orthophosphate + Diphosphate + S-Adenosyl-L-methionine <=> ATP + L-Methionine + H2O (R00177, EC 2.5.1.6). Catalysed by S-adenosylmethionine synthetase: metK (Achr_35470).
  Nicotinamide => Nicotinate. Nicotinamide + H2O <=> Nicotinate + Ammonia (R01268, EC 3.5.1.19). Catalysed by nicotinamidase/pyrazinamidase: pncA (Achr_5230).
  Nicotinate => Nicotinate D-ribonucleotide. Nicotinate D-ribonucleotide + Diphosphate + ADP + Orthophosphate <=> Nicotinate + 5-Phospho-alpha-D-ribose 1-diphosphate + ATP + H2O + H+ (R01724, EC 6.3.4.21). Catalysed by nicotinate phosphoribosyltransferase: Achr_5220.
  Cob(I)alamin => Cobamide coenzyme. ATP + Cob(I)alamin <=> Triphosphate + Cobamide coenzyme (R01492, EC 2.5.1.17). Catalysed by cob(I)alamin adenosyltransferase: Achr_29280; cob(I)alamin adenosyltransferase: cobO.
  3-(4-Hydroxyphenyl)pyruvate => Homogentisate. 3-(4-Hydroxyphenyl)pyruvate + Oxygen <=> Homogentisate + CO2 (R02521, EC 1.13.11.27). Catalysed by 4-hydroxyphenylpyruvate dioxygenase: hppD (Achr_12130), hppD (Achr_13670), hppD3 (Achr_27440).
  L-Cysteine => [Enzyme]-S-sulfanylcysteine. [Enzyme]-cysteine + L-Cysteine <=> [Enzyme]-S-sulfanylcysteine + L-Alanine (R07460, EC 2.8.1.7). Catalysed by cysteine desulfurase: iscS (Achr_10050), nifS (Achr_1490).
  Reduced FMN => Dimethylbenzimidazole. Reduced FMN + Oxygen <=> Dimethylbenzimidazole + D-Erythrose 4-phosphate + H2O (R09083, EC 1.13.11.79). Catalysed by 5,6-dimethylbenzimidazole synthase: Achr_16200.
  7,8-Dihydrobiopterin => Tetrahydrobiopterin. Tetrahydrobiopterin + NADP+ <=> 7,8-Dihydrobiopterin + NADPH + H+ (R11765, EC 1.5.1.3). Catalysed by dihydrofolate reductase: Achr_3960.
  THF-polyglutamate <=> THF-polyglutamate. ATP + THF-polyglutamate(n) + L-Glutamate <=> ADP + Orthophosphate + THF-polyglutamate(n+1) (R04241, EC 6.3.2.17). Catalysed by dihydrofolate synthase / folylpolyglutamate synthase: folC.

## Modules complete in this genome
  Riboflavin biosynthesis, plants and bacteria, GTP => riboflavin/FMN/FAD (M00125)
  Tetrahydrofolate biosynthesis, GTP => THF (M00126)
  Adenine ribonucleotide biosynthesis, IMP => ADP,ATP (M00049)
  Pyrimidine ribonucleotide biosynthesis, UMP => UDP/UTP,CDP/CTP (M00052)
  NAD biosynthesis, aspartate => quinolinate => NAD (M00115)
  Ubiquinone biosynthesis, prokaryotes, chorismate (+ polyprenyl-PP) => ubiquinol (M00117)
  Glutathione biosynthesis, glutamate => glutathione (M00118)
  Pantothenate biosynthesis, valine/L-aspartate => pantothenate (M00119)
  Coenzyme A biosynthesis, pantothenate => CoA (M00120)
  Heme biosynthesis, plants and bacteria, glutamate => heme (M00121)
  Cobalamin biosynthesis, cobyrinate a,c-diamide => cobalamin (M00122)
  Biotin biosynthesis, pimeloyl-ACP/CoA => biotin (M00123)
  Pyridoxal phosphate biosynthesis, erythrose-4P => pyridoxal-P (M00124)
  Pimeloyl-ACP biosynthesis, BioC-BioH pathway, malonyl-ACP => pimeloyl-ACP (M00572)
  Siroheme biosynthesis, glutamyl-tRNA => siroheme (M00846)
  Lipoic acid biosynthesis, plants and bacteria, octanoyl-ACP => dihydrolipoyl-E2/H (M00881)
  Molybdenum cofactor biosynthesis, GTP => molybdenum cofactor (M00880)
